SRR9205931.asm1 (Gibbons-Lab/2021_microbiome_course_data): Glyoxylate Metabolism
Organism: an organism or community that the file does not name
4 reactions and 2 genes.
The model file names no subsystems; reactions are grouped by the subsystem or pathway that their identifiers have in BiGG, VMH, KEGG or MetaCyc, so a group may be only a fragment of its pathway.

1. Dehydroglycine Hydratase (DHGLYH)
   Dehydroglycine + H2O + H+ => Glyoxylate + Ammonium  (cytosol)
   Genes: none (spontaneous)

2. Glycolate dehydrogenase (NAD) (GLYCLTDx), EC 1.1.1.26, 1.1.1.29, 1.1.1.79
   Glyoxylate + H+ + NADH => Glycolate + NAD+  (cytosol)
   Genes: k141_25_203

3. Glycolate dehydrogenase (NADP) (GLYCLTDy), EC 1.1.1.79
   Glyoxylate + H+ + NADPH => Glycolate + NADP+  (cytosol)
   Genes: k141_25_203

4. Glycerate kinase (GLYCK), EC 2.7.1.31
   ATP + (R)-Glycerate => 3-Phospho-D-glycerate + ADP + H+  (cytosol)
   Genes: k141_56_153

Genes: k141_56_153, k141_25_203